Pathway: Biosynthesis of secondary metabolites - Streptomyces avermitilis (part 2 of 4)
KEGG pathway sma01110
Organism: Streptomyces avermitilis (Prokaryotes > Bacteria > Actinomycetota > Streptomyces)
Projected from a reference pathway through KEGG orthologs, so not all of it need apply to this organism.

[Trehalose biosynthesis, D-glucose-1P => trehalose (module M00565, partly present)]
(4) Starch <=> Maltodextrin. Starch + n H2O <=> (n+1) Maltodextrin (R11261, EC 3.2.1.68). Catalysed by isoamylase: glgX1 (SAVERM_2151), glgX2 (SAVERM_2789).
(5) Maltodextrin <=> 1-alpha-D-[(1->4)-alpha-D-Glucosyl](n-1)-alpha-D-glucopyranoside (R01824, EC 5.4.99.15). Catalysed by (1->4)-alpha-D-glucan 1-alpha-D-glucosylmutase: amyA1 (SAVERM_2152).
(6) 1-alpha-D-[(1->4)-alpha-D-Glucosyl](n-1)-alpha-D-glucopyranoside <=> alpha,alpha-Trehalose. 1-alpha-D-[(1->4)-alpha-D-Glucosyl](n-1)-alpha-D-glucopyranoside + H2O <=> alpha,alpha-Trehalose + Maltodextrin (R11256, EC 3.2.1.141). Catalysed by maltooligosyltrehalose trehalohydrolase: amyA2 (SAVERM_2159).

[Phenylalanine biosynthesis, chorismate => phenylpyruvate => phenylalanine (module M00024, partly present)]
(1) Chorismate <=> Prephenate (R01715, EC 5.4.99.5). Catalysed by chorismate mutase: aroH2 (SAVERM_6210); chorismate mutase: SAVERM_5019; chorismate mutase: aroH1 (SAVERM_6520).
(2) Prephenate <=> Phenylpyruvate. Prephenate <=> Phenylpyruvate + H2O + CO2 (R01373, EC 4.2.1.51). Catalysed by prephenate dehydratase: pheA (SAVERM_4243).
(3) Phenylpyruvate <=> L-Phenylalanine. L-Phenylalanine + 2-Oxoglutarate <=> Phenylpyruvate + L-Glutamate (R00694, EC 2.6.1.1, 2.6.1.9). Catalysed by aspartate aminotransferase: aspC1 (SAVERM_4907); histidinol-phosphate aminotransferase: hisC3, hisC2, hisC1, cobC.

[Ergothioneine biosynthesis, bacteria, histidine => ergothioneine (module M01062, partly present)]
(1) L-Glutamate + L-Cysteine => gamma-L-Glutamyl-L-cysteine. ATP + L-Glutamate + L-Cysteine <=> ADP + Orthophosphate + gamma-L-Glutamyl-L-cysteine (R00894, EC 6.3.2.2). Catalysed by glutamate---cysteine ligase: egtA (SAVERM_7341).
(2) New starting compound: L-Histidine => Hercynine. L-Histidine + 3 S-Adenosyl-L-methionine + H+ <=> Hercynine + 3 S-Adenosyl-L-homocysteine (R01169, EC 2.1.1.44). Catalysed by L-histidine Nalpha-methyltransferase: egtD (SAVERM_7338).
(3) gamma-L-Glutamyl-L-cysteine + Hercynine => gamma-L-Glutamyl-S-(hercyn-2-yl)-L-cysteine S-oxide. Hercynine + gamma-L-Glutamyl-L-cysteine + Oxygen <=> gamma-L-Glutamyl-S-(hercyn-2-yl)-L-cysteine S-oxide + H2O (R11013, EC 1.14.99.50). Catalysed by gamma-glutamyl hercynylcysteine S-oxide synthase: egtB (SAVERM_7340).
(4) gamma-L-Glutamyl-S-(hercyn-2-yl)-L-cysteine S-oxide => S-(Hercyn-2-yl)-L-cysteine S-oxide. gamma-L-Glutamyl-S-(hercyn-2-yl)-L-cysteine S-oxide + H2O <=> S-(Hercyn-2-yl)-L-cysteine S-oxide + L-Glutamate (R11021, EC 3.5.1.118). Catalysed by gamma-glutamyl hercynylcysteine S-oxide hydrolase: egtC (SAVERM_7339).
(5) S-(Hercyn-2-yl)-L-cysteine S-oxide => Ergothioneine. Reaction R11023. No gene is listed for this step.

[Neocarzinostatin naphthoate moiety biosynthesis, malonyl-CoA => 2-hydroxy-5-methyl-1-naphthoate => 2-hydroxy-7-methoxy-5-methyl-1-naphthoyl-CoA (module M00830, partly present)]
(1) Malonyl-CoA <=> 2-Hydroxy-5-methyl-1-naphthoate. Reaction R11125. No gene is listed for this step.
(2) 2-Hydroxy-5-methyl-1-naphthoate <=> 2,7-Dihydroxy-5-methyl-1-naphthoate. 2-Hydroxy-5-methyl-1-naphthoate + 2 Reduced ferredoxin + 2 H+ + Oxygen <=> 2,7-Dihydroxy-5-methyl-1-naphthoate + 2 Oxidized ferredoxin + H2O (R10796, EC 1.14.15.31). Catalysed by 2-hydroxy-5-methyl-1-naphthoate 7-hydroxylase: cyp1 (SAVERM_109), cyp6 (SAVERM_1308), cyp17 (SAVERM_3704), cyp19 (SAVERM_3882).
(3) 2,7-Dihydroxy-5-methyl-1-naphthoate <=> 2-Hydroxy-7-methoxy-5-methyl-1-naphthoate. S-Adenosyl-L-methionine + 2,7-Dihydroxy-5-methyl-1-naphthoate <=> S-Adenosyl-L-homocysteine + 2-Hydroxy-7-methoxy-5-methyl-1-naphthoate (R10963, EC 2.1.1.303). Catalysed by 2,7-dihydroxy-5-methyl-1-naphthoate 7-O-methyltransferase: SAVERM_2382.
(4) 2-Hydroxy-7-methoxy-5-methyl-1-naphthoate <=> 2-Hydroxy-7-methoxy-5-methyl-1-naphthoyl-CoA. Reaction R10771. No gene is listed for this step.

[dTDP-L-Rha biosynthesis, Glc-1P => dTDP-L-Rha (module M00793, partly present)]
(1) D-Glucose 1-phosphate <=> dTDP-glucose. dTTP + D-Glucose 1-phosphate <=> Diphosphate + dTDP-glucose (R02328, EC 2.7.7.24). Catalysed by glucose-1-phosphate thymidylyltransferase: aveBIII (SAVERM_947).
(2) dTDP-glucose <=> dTDP-4-oxo-6-deoxy-D-glucose. dTDP-glucose <=> dTDP-4-oxo-6-deoxy-D-glucose + H2O (R06513, EC 4.2.1.46). Catalysed by dTDP-glucose 4,6-dehydratase: aveBII (SAVERM_946).
(3) dTDP-4-oxo-6-deoxy-D-glucose <=> dTDP-4-dehydro-beta-L-rhamnose. Reaction R06514. No gene is listed for this step.
(4) dTDP-4-dehydro-beta-L-rhamnose <=> dTDP-L-rhamnose. Reaction R02777. No gene is listed for this step.

[Zeaxanthin biosynthesis, lycopene => beta-carotene => zeaxanthin (module M01045, partly present)]
(1) Lycopene <=> gamma-Carotene (R05341, EC 5.5.1.19). Catalysed by lycopene beta-cyclase: crtY (SAVERM_1021).
(2) gamma-Carotene <=> beta-Carotene (R03824, EC 5.5.1.19). Catalysed by lycopene beta-cyclase: crtY.
(3) beta-Carotene <=> beta-Cryptoxanthin. Reaction R07558. No gene is listed for this step.
(4) beta-Cryptoxanthin <=> Zeaxanthin. Reaction R07559. No gene is listed for this step.

[Further reactions]
- Malonyl-CoA <=> 3,5,7,9,11,13,15-Heptaoxo-hexadecanoyl-[acp]. 8 Malonyl-CoA + Acyl-carrier protein <=> 3,5,7,9,11,13,15-Heptaoxo-hexadecanoyl-[acp] + 8 CO2 + 8 CoA (R09258, EC 2.3.1.-). Catalysed by minimal PKS ketosynthase (KS/KS alpha): pks9-4 (SAVERM_2376); minimal PKS chain-length factor (CLF/KS beta): pks9-3 (SAVERM_2375); minimal PKS acyl carrier protein: pks9-1 (SAVERM_2373).
- 3,5,7,9,11,13,15-Heptaoxo-hexadecanoyl-[acp] <=> 7,9,12-Octaketide intermediate 1 (R09259). Catalysed by minimal PKS ketosynthase (KS/KS alpha): pks9-4; minimal PKS chain-length factor (CLF/KS beta): pks9-3; minimal PKS acyl carrier protein: pks9-1.
- 7,9,12-Octaketide intermediate 3 <=> Octaketide bicyclic intermediate. 7,9,12-Octaketide intermediate 3 <=> Octaketide bicyclic intermediate + H2O (R09305, EC 4.-.-.-). Catalysed by cyclase: SAVERM_6616.
- Malonamoyl-[acyl-carrier protein] + Malonyl-CoA <=> 18-Carbamoyl-3,5,7,9,11,13,15,17-octaoxooctadecanoyl-[acp]. Malonamoyl-[acyl-carrier protein] + 8 Malonyl-CoA <=> 18-Carbamoyl-3,5,7,9,11,13,15,17-octaoxooctadecanoyl-[acp] + 8 CO2 + 8 CoA (R11516, EC 2.3.1.260). Catalysed by minimal PKS ketosynthase (KS/KS alpha): pks9-4; minimal PKS chain-length factor (CLF/KS beta): pks9-3; minimal PKS acyl carrier protein: pks9-1.
- Malonyl-CoA <=> 3,5,7,9,11,13,15,17,19-Nonaoxo-eicosanoyl-[acp]. 10 Malonyl-CoA + Acyl-carrier protein <=> 3,5,7,9,11,13,15,17,19-Nonaoxo-eicosanoyl-[acp] + 10 CO2 + 10 CoA (R06643, EC 2.3.1.235, 2.3.1.-). Catalysed by minimal PKS ketosynthase (KS/KS alpha): pks9-4; minimal PKS chain-length factor (CLF/KS beta): pks9-3; minimal PKS acyl carrier protein: pks9-1.
- 3,5,7,9,11,13,15,17,19-Nonaoxo-eicosanoyl-[acp] <=> 7,12-Decaketide intermediate 1. 3,5,7,9,11,13,15,17,19-Nonaoxo-eicosanoyl-[acp] <=> 7,12-Decaketide intermediate 1 + H2O (R09268, EC 4.2.1.-). Catalysed by C7-C12 aromatase (ARO/CYC): pks9-5 (SAVERM_2383).
- OPC8-CoA <=> trans-2-Enoyl-OPC8-CoA. OPC8-CoA + FAD <=> trans-2-Enoyl-OPC8-CoA + FADH2 (R07888, EC 1.3.3.6). Catalysed by acyl-CoA oxidase: aco (SAVERM_3706).
- 3-Oxo-OPC8-CoA <=> OPC6-CoA. OPC6-CoA + Acetyl-CoA <=> CoA + 3-Oxo-OPC8-CoA (R07891, EC 2.3.1.16). Catalysed by acetyl-CoA acyltransferase: fadA5 (SAVERM_1384), fadA7 (SAVERM_5842), fadA3 (SAVERM_6199), pcaF1 (SAVERM_1604), fadA8 (SAVERM_2233), ltp1 (SAVERM_5866), fadA6 (SAVERM_7026).
- OPC6-CoA <=> trans-2-Enoyl-OPC6-CoA. OPC6-CoA + FAD <=> trans-2-Enoyl-OPC6-CoA + FADH2 (R07892, EC 1.3.3.6). Catalysed by acyl-CoA oxidase: aco.
- 3-Oxo-OPC6-CoA <=> OPC4-CoA. OPC4-CoA + Acetyl-CoA <=> CoA + 3-Oxo-OPC6-CoA (R07895, EC 2.3.1.16). Catalysed by acetyl-CoA acyltransferase: fadA5, fadA7, fadA3, pcaF1, fadA8, ltp1, fadA6.
- OPC4-CoA <=> trans-2-Enoyl-OPC4-CoA. OPC4-CoA + FAD <=> trans-2-Enoyl-OPC4-CoA + FADH2 (R07896, EC 1.3.3.6). Catalysed by acyl-CoA oxidase: aco.
- 3-Oxo-OPC4-CoA <=> (+)-7-Isojasmonic acid CoA. (+)-7-Isojasmonic acid CoA + Acetyl-CoA <=> CoA + 3-Oxo-OPC4-CoA (R07899, EC 2.3.1.16). Catalysed by acetyl-CoA acyltransferase: fadA5, fadA7, fadA3, pcaF1, fadA8, ltp1, fadA6.
- Acetyl-CoA <=> Acetoacetyl-CoA. 2 Acetyl-CoA <=> CoA + Acetoacetyl-CoA (R00238, EC 2.3.1.16, 2.3.1.9). Catalysed by acetyl-CoA C-acetyltransferase: SAVERM_1242, fadA5, fadA4 (SAVERM_1681), fadA1 (SAVERM_2856), fadA2 (SAVERM_3512), fadA7, fadA3; acetyl-CoA acyltransferase: fadA5, fadA7, fadA3, pcaF1, fadA8, ltp1, fadA6.
- trans-Anhydromevalonate 5-phosphate <=> Isopentenyl phosphate. trans-Anhydromevalonate 5-phosphate <=> Isopentenyl phosphate + CO2 (R12895, EC 4.1.1.126). Catalysed by flavin prenyltransferase: ubiD (SAVERM_4811).
- Chorismate <=> 2-Amino-2-deoxyisochorismate. 2-Amino-2-deoxyisochorismate + L-Glutamate <=> Chorismate + L-Glutamine (R08956, EC 2.6.1.86). Catalysed by 2-amino-4-deoxychorismate synthase: phzE (SAVERM_6084).
- 2-Phosphoglycolate <=> Glycolate. 2-Phosphoglycolate + H2O <=> Glycolate + Orthophosphate (R01334, EC 3.1.3.18). Catalysed by phosphoglycolate phosphatase: SAVERM_3908.
- Glycolate + Oxygen <=> Glyoxylate + Hydrogen peroxide (R00475, EC 1.1.3.15). Catalysed by glycolate dehydrogenase FAD-linked subunit: SAVERM_1332, glcD1 (SAVERM_1386), glcD2 (SAVERM_5151).
- Hydrogen peroxide <=> Oxygen. 2 Hydrogen peroxide <=> Oxygen + 2 H2O (R00009, EC 1.11.1.6). Catalysed by catalase: katA3 (SAVERM_2026), katA1 (SAVERM_3052), katA2 (SAVERM_3224), katB (SAVERM_348).
- Glycine <=> L-Serine. 5,10-Methylenetetrahydrofolate + Glycine + H2O <=> Tetrahydrofolate + L-Serine (R00945, EC 2.1.2.1). Catalysed by glycine hydroxymethyltransferase: glyA1 (SAVERM_2775), glyA2 (SAVERM_2908), glyA3 (SAVERM_3419).
- Glycine <=> Ammonia. Glycine + Tetrahydrofolate + NAD+ <=> 5,10-Methylenetetrahydrofolate + Ammonia + CO2 + NADH + H+ (R01221, EC 1.4.1.27). Catalysed by glycine cleavage system P protein (glycine dehydrogenase): gcvP (SAVERM_6987); dihydrolipoyl dehydrogenase: lpdA2 (SAVERM_2154), lpdA1 (SAVERM_6024); glycine cleavage system T protein (aminomethyltransferase): gcvT (SAVERM_2773); glycine cleavage system H protein: gcvH (SAVERM_2774).
- Demethylmenaquinol <=> Menaquinol. Demethylmenaquinol + S-Adenosyl-L-methionine <=> Menaquinol + S-Adenosyl-L-homocysteine (R09736, EC 2.1.1.163). Catalysed by demethylmenaquinone methyltransferase / 2-methoxy-6-polyprenyl-1,4-benzoquinol methylase: menG (SAVERM_4831).
- 4-Hydroxybenzoate + all-trans-Polyprenyl diphosphate <=> 4-Hydroxy-3-polyprenylbenzoate. all-trans-Polyprenyl diphosphate + 4-Hydroxybenzoate <=> 4-Hydroxy-3-polyprenylbenzoate + Diphosphate (R05000, EC 2.5.1.39). Catalysed by 4-hydroxybenzoate polyprenyltransferase: ubiA (SAVERM_4810).
- 4-Hydroxy-3-polyprenylbenzoate <=> 2-Polyprenylphenol. 2-Polyprenylphenol + CO2 <=> 4-Hydroxy-3-polyprenylbenzoate (R04985, EC 4.1.1.98). Catalysed by 4-hydroxy-3-polyprenylbenzoate decarboxylase: ubiX (SAVERM_4809); flavin prenyltransferase: ubiD.
- 2-Methoxy-6-all-trans-polyprenyl-1,4-benzoquinol <=> 5-Methoxy-2-methyl-3-(all-trans-polyprenyl)benzene-1,4-diol. S-Adenosyl-L-methionine + 2-Methoxy-6-all-trans-polyprenyl-1,4-benzoquinol <=> S-Adenosyl-L-homocysteine + 5-Methoxy-2-methyl-3-(all-trans-polyprenyl)benzene-1,4-diol (R09737, EC 2.1.1.201). Catalysed by demethylmenaquinone methyltransferase / 2-methoxy-6-polyprenyl-1,4-benzoquinol methylase: menG.
- Pretetramid <=> 6-Methylpretetramide. S-Adenosyl-L-methionine + Pretetramid <=> S-Adenosyl-L-homocysteine + 6-Methylpretetramide (R09189, EC 2.1.1.-). Catalysed by C-methyltransferase: SAVERM_2843.
- D-Fructose 6-phosphate <=> D-Mannose 6-phosphate. D-Mannose 6-phosphate <=> D-Fructose 6-phosphate (R00772, EC 5.3.1.8). Catalysed by mannose-6-phosphate isomerase: manA (SAVERM_5051).
- D-Mannose 6-phosphate <=> D-Mannose 1-phosphate (R01818, EC 5.4.2.8). Catalysed by phosphomannomutase: pmmB (SAVERM_3343), manB (SAVERM_5048); mannose-1-phosphate guanylyltransferase / phosphomannomutase: mpg3 (SAVERM_6977).
- D-Mannose 1-phosphate <=> GDP-mannose. GTP + D-Mannose 1-phosphate <=> Diphosphate + GDP-mannose (R00885, EC 2.7.7.13). Catalysed by mannose-1-phosphate guanylyltransferase: rmlA (SAVERM_5037); mannose-1-phosphate guanylyltransferase / phosphomannomutase: mpg3.
- L-Galactose <=> L-Galactono-1,4-lactone. L-Galactose + NAD+ <=> L-Galactono-1,4-lactone + NADH + H+ (R07675, EC 1.1.1.122). Catalysed by D-threo-aldose 1-dehydrogenase: SAVERM_7284.
- Anthranilate <=> Anthraniloyl-CoA. ATP + Anthranilate + CoA <=> AMP + Diphosphate + Anthraniloyl-CoA (R00982, EC 6.2.1.32). Catalysed by 2-aminobenzoate-CoA ligase: SAVERM_2307.
- Anthraniloyl-CoA <=> 2-Methylquinolin-4-ol. Anthraniloyl-CoA + 2 Malonyl-CoA <=> 2-Methylquinolin-4-ol + 3 CO2 + 3 CoA (R12049, EC 2.3.1.-). Catalysed by acyl carrier protein: fabC3 (SAVERM_2291), pks8-1 (SAVERM_3656), pks8-9 (SAVERM_3666), fabC1 (SAVERM_5786), fabC2 (SAVERM_608), pks1-1 (SAVERM_7360).
- Indoleglycerol phosphate <=> Indole. Indoleglycerol phosphate <=> Indole + D-Glyceraldehyde 3-phosphate (R02340, EC 4.2.1.20). Catalysed by tryptophan synthase alpha chain: trpA; tryptophan synthase beta chain: trpB.
- L-Methionine <=> S-Adenosyl-L-methionine. Orthophosphate + Diphosphate + S-Adenosyl-L-methionine <=> ATP + L-Methionine + H2O (R00177, EC 2.5.1.6). Catalysed by S-adenosylmethionine synthetase: metK (SAVERM_6874).
- L-4-Hydroxyphenylglycine + L-Arginine + L-Serine <=> Nocardicin G. 5 ATP + 3 L-4-Hydroxyphenylglycine + L-Arginine + L-Serine + H2O <=> 5 AMP + 5 Diphosphate + Nocardicin G + L-4-Hydroxyphenylglycyl-L-arginine (R10880). Catalysed by MbtH protein: SAVERM_3644, SAVERM_851.
- O-Phospho-L-serine <=> N-[(2S)-2-Amino-2-carboxyethyl]-L-glutamate. O-Phospho-L-serine + L-Glutamate <=> N-[(2S)-2-Amino-2-carboxyethyl]-L-glutamate + Orthophosphate (R11705, EC 2.5.1.140). Catalysed by N-(2-amino-2-carboxyethyl)-L-glutamate synthase: cysK2 (SAVERM_3648), cysK3 (SAVERM_7162).
- Octaketide bicyclic intermediate <=> (S)-Chiral alcohol. Octaketide bicyclic intermediate + NADPH + H+ <=> (S)-Chiral alcohol + NADP+ (R09306, EC 1.1.1.-). Catalysed by ketoreductase RED1: fadC7 (SAVERM_1348).
- (S)-Chiral alcohol <=> (S)-Hemiketal (R09307). Catalysed by ketoreductase RED1: fadC7.
- (S)-Hemiketal <=> (S)-DNPA. (S)-Hemiketal <=> (S)-DNPA + H2O (R09308, EC 4.2.1.-). Catalysed by ketoreductase RED1: fadC7.
- dTDP-3-methyl-4-oxo-2,6-dideoxy-D-glucose <=> dTDP-3-methyl-4-oxo-2,6-dideoxy-L-allose (R08934, EC 5.1.3.-). Catalysed by 5-epimerase: aveBV.
- dTDP-3-N,N-dimethylamino-2,3,6-trideoxy-4-keto-D-glucose <=> dTDP-3-N,N-dimethylamino-4-oxo-2,3,6-trideoxy-L-allose (R11046, EC 5.1.3.-). Catalysed by 5-epimerase: aveBV.
- L-Aspartate <=> (2S)-2-Nitrobutanedioate. L-Aspartate + 3 NADPH + 3 H+ + 3 Oxygen <=> (2S)-2-Nitrobutanedioate + 3 NADP+ + 4 H2O (R12907, EC 1.14.13.248). Catalysed by L-aspartate N-monooxygenase (nitrosuccinate-forming): SAVERM_5825.
- delta-Carotene <=> alpha-Carotene (R06962, EC 5.5.1.19). Catalysed by lycopene beta-cyclase: crtY.
- Fe-coproporphyrin III <=> Heme. Fe-coproporphyrin III + 2 Hydrogen peroxide <=> Heme + 2 CO2 + 4 H2O (R11522, EC 1.3.98.5). Catalysed by hydrogen peroxide-dependent heme synthase: SAVERM_2221.
- L-Arogenate <=> L-Phenylalanine. L-Arogenate <=> L-Phenylalanine + H2O + CO2 (R00691, EC 4.2.1.51). Catalysed by prephenate dehydratase: pheA.
- O-Acetyl-L-serine + Hydrogen sulfide <=> L-Cysteine. O-Acetyl-L-serine + Hydrogen sulfide <=> L-Cysteine + Acetate (R00897, EC 2.5.1.47). Catalysed by cysteine synthase: cysK1 (SAVERM_1435).
- 3-Dehydroshikimate <=> 3,4-Dihydroxybenzoate. 3-Dehydroshikimate <=> 3,4-Dihydroxybenzoate + H2O (R01627, EC 4.2.1.118). Catalysed by 3-dehydroshikimate dehydratase: SAVERM_1776.
- L-Lysine <=> Cadaverine. L-Lysine <=> Cadaverine + CO2 (R00462, EC 4.1.1.18). Catalysed by lysine decarboxylase: sidD (SAVERM_5272).
- Cadaverine => N-Hydroxycadaverine. Cadaverine + FADH2 + Oxygen <=> N-Hydroxycadaverine + FAD + H2O (R13598, EC 1.14.13.-). Catalysed by putrescine/cadaverine/1,3-diaminopropane N-hydroxylase: sidC (SAVERM_5271), SAVERM_6214.
- N-Hydroxycadaverine => N1-Hydroxy-N1-succinylcadaverine. N-Hydroxycadaverine + Succinyl-CoA <=> N1-Hydroxy-N1-succinylcadaverine + CoA (R13599, EC 2.3.1.-). Catalysed by hydroxycadaverine acyltransferase: sidB (SAVERM_5270).
- trans,trans-Farnesyl diphosphate <=> di-trans,poly-cis-Undecaprenyl diphosphate. trans,trans-Farnesyl diphosphate + 8 Isopentenyl diphosphate <=> di-trans,poly-cis-Undecaprenyl diphosphate + 8 Diphosphate (R06447, EC 2.5.1.31). Catalysed by undecaprenyl diphosphate synthase: uppS2 (SAVERM_5629).
- trans,trans-Farnesyl diphosphate <=> (1E,4S,5E,7R)-Germacra-1(10),5-dien-11-ol. trans,trans-Farnesyl diphosphate + H2O <=> (1E,4S,5E,7R)-Germacra-1(10),5-dien-11-ol + Diphosphate (R07647, EC 4.2.3.22). Catalysed by germacradienol/geosmin synthase: geoA (SAVERM_2163).
- (1E,4S,5E,7R)-Germacra-1(10),5-dien-11-ol <=> Geosmin. (1E,4S,5E,7R)-Germacra-1(10),5-dien-11-ol + H2O <=> Geosmin + Acetone (R09487, EC 4.1.99.16). Catalysed by germacradienol/geosmin synthase: geoA.
- trans,trans-Farnesyl diphosphate <=> (+)-epi-Isozizaene. trans,trans-Farnesyl diphosphate <=> (+)-epi-Isozizaene + Diphosphate (R07830, EC 4.2.3.37). Catalysed by epi-isozizaene synthase: ezs (SAVERM_3032).
- Links (+)-epi-Isozizaene and (5S)-Albaflavenol. (+)-epi-Isozizaene + 2 Reduced [2Fe-2S] ferredoxin + 2 H+ + Oxygen <=> (5S)-Albaflavenol + 2 Oxidized [2Fe-2S] ferredoxin + H2O (R08851, EC 1.14.15.39). Catalysed by epi-isozizaene 5-monooxygenase / beta-farnesene synthase: cyp14 (SAVERM_3031).
- Links (5S)-Albaflavenol and Albaflavenone. (5S)-Albaflavenol + 2 Reduced [2Fe-2S] ferredoxin + 2 H+ + Oxygen <=> Albaflavenone + 2 Oxidized [2Fe-2S] ferredoxin + 2 H2O (R08852, EC 1.14.15.39). Catalysed by epi-isozizaene 5-monooxygenase / beta-farnesene synthase: cyp14.
- Links (+)-epi-Isozizaene and (5R)-Albaflavenol. (+)-epi-Isozizaene + 2 Reduced [2Fe-2S] ferredoxin + 2 H+ + Oxygen <=> (5R)-Albaflavenol + 2 Oxidized [2Fe-2S] ferredoxin + H2O (R08853, EC 1.14.15.39). Catalysed by epi-isozizaene 5-monooxygenase / beta-farnesene synthase: cyp14.
- Links (5R)-Albaflavenol and Albaflavenone. (5R)-Albaflavenol + 2 Reduced [2Fe-2S] ferredoxin + 2 H+ + Oxygen <=> Albaflavenone + 2 Oxidized [2Fe-2S] ferredoxin + 2 H2O (R08854, EC 1.14.15.39). Catalysed by epi-isozizaene 5-monooxygenase / beta-farnesene synthase: cyp14.
- trans,trans-Farnesyl diphosphate <=> beta-Farnesene. trans,trans-Farnesyl diphosphate <=> beta-Farnesene + Diphosphate (R08695, EC 4.2.3.47). Catalysed by epi-isozizaene 5-monooxygenase / beta-farnesene synthase: cyp14.
- Acyl-carrier protein + Malonyl-CoA <=> Malonyl-[acyl-carrier protein]. Malonyl-CoA + Acyl-carrier protein <=> CoA + Malonyl-[acyl-carrier protein] (R01626, EC 2.3.1.39). Catalysed by [acyl-carrier-protein] S-malonyltransferase: fabD (SAVERM_5788).
- Ultra-long-chain mono-unsaturated trans-2-enoyl-[acyl-carrier protein] <=> Ultra-long-chain mono-unsaturated acyl-[acyl-carrier protein]. Ultra-long-chain mono-unsaturated acyl-[acyl-carrier protein] + NAD+ <=> Ultra-long-chain mono-unsaturated trans-2-enoyl-[acyl-carrier protein] + NADH + H+ (R13269, EC 1.3.1.118). Catalysed by meromycolic acid enoyl-[acyl-carrier protein] reductase: fabI2 (SAVERM_2295), fabI1 (SAVERM_6463).
- Ultra-long-chain di-unsaturated trans-2-enoyl-[acyl-carrier protein] <=> Ultra-long-chain di-unsaturated acyl-[acyl-carrier protein]. Ultra-long-chain di-unsaturated acyl-[acyl-carrier protein] + NAD+ <=> Ultra-long-chain di-unsaturated trans-2-enoyl-[acyl-carrier protein] + NADH + H+ (R13273, EC 1.3.1.118). Catalysed by meromycolic acid enoyl-[acyl-carrier protein] reductase: fabI2, fabI1.
- Propanoyl-CoA + Malonyl-CoA <=> 3,5,7,9,11,13,15,17,19-Nonaoxo-henicosanoyl-[acp]. Propanoyl-CoA + 9 Malonyl-CoA + Acyl-carrier protein <=> 3,5,7,9,11,13,15,17,19-Nonaoxo-henicosanoyl-[acp] + 9 CO2 + 9 CoA (R06644, EC 2.3.1.-). Catalysed by minimal PKS ketosynthase (KS/KS alpha): pks9-4; minimal PKS chain-length factor (CLF/KS beta): pks9-3; minimal PKS acyl carrier protein: pks9-1.
- Acetyl-CoA <=> Malonyl-CoA. ATP + Acetyl-CoA + HCO3- <=> ADP + Orthophosphate + Malonyl-CoA (R00742, EC 6.4.1.2). Catalysed by acetyl-CoA/propionyl-CoA/long-chain acyl-CoA carboxylase, biotin carboxylase, biotin carboxyl carrier protein: accA3 (SAVERM_3337).
- Acetaldehyde <=> Acetate. Acetaldehyde + NAD+ + H2O <=> Acetate + NADH + H+ (R00710, EC 1.2.1.3). Catalysed by aldehyde dehydrogenase (NAD+): aldH (SAVERM_1187), SAVERM_2579, SAVERM_3347, SAVERM_4650, SAVERM_5852, SAVERM_6595.
- Acetate <=> Acetyl-CoA. ATP + Acetate + CoA <=> AMP + Diphosphate + Acetyl-CoA (R00235, EC 6.2.1.1). Catalysed by acetyl-CoA synthetase: acsA4 (SAVERM_2031), acsA1 (SAVERM_4599).
- Propanoyl-CoA + Acetyl-CoA <=> 2-Methylacetoacetyl-CoA. Propanoyl-CoA + Acetyl-CoA <=> CoA + 2-Methylacetoacetyl-CoA (R00927, EC 2.3.1.16). Catalysed by acetyl-CoA acyltransferase: fadA5, fadA7, fadA3, pcaF1, fadA8, ltp1, fadA6.
- cis-beta-D-Glucosyl-2-hydroxycinnamate <=> cis-2-Hydroxycinnamate. cis-beta-D-Glucosyl-2-hydroxycinnamate + H2O <=> cis-2-Hydroxycinnamate + D-Glucose (R04998, EC 3.2.1.21). Catalysed by beta-glucosidase: SAVERM_2578, SAVERM_2708; beta-glucosidase: bglC1 (SAVERM_1801), bglC2 (SAVERM_5253), bglC3 (SAVERM_5598).
- Acetaldehyde <=> Acetate. Acetaldehyde + NADP+ + H2O <=> Acetate + NADPH + H+ (R00711, EC 1.2.1.-). Catalysed by aldehyde dehydrogenase: thcA (SAVERM_7177).
- Malonyl-CoA <=> Dodecanoyl-[acyl-carrier protein]. Malonyl-CoA + Acetyl-CoA <=> Dodecanoyl-[acyl-carrier protein] (R11671). Catalysed by 3-oxoacyl-[acyl-carrier protein] reductase: SAVERM_2370, pks9-7 (SAVERM_2387), fabG3 (SAVERM_2502), fabG4 (SAVERM_3653), SAVERM_6197, SAVERM_6435, fabG7 (SAVERM_6462), fabG8 (SAVERM_7008), fabG9 (SAVERM_7259); [acyl-carrier-protein] S-malonyltransferase: fabD.
- L-Aspartate <=> Oxaloacetate. L-Aspartate + 2-Oxoglutarate <=> Oxaloacetate + L-Glutamate (R00355, EC 2.6.1.1). Catalysed by aspartate aminotransferase: aspC1.
- Phosphoenolpyruvate + Glycerone <=> Pyruvate + Glycerone phosphate (R01012, EC 2.7.1.121). Catalysed by phosphoenolpyruvate---glycerone phosphotransferase subunit DhaK: dak1 (SAVERM_1285).
- Glycerone phosphate <=> sn-Glycerol 1-phosphate. sn-Glycerol 1-phosphate + NAD+ <=> Glycerone phosphate + NADH + H+ (R05679, EC 1.1.1.261). Catalysed by glycerol-1-phosphate dehydrogenase [NAD(P)+]: gldA (SAVERM_1659).
- Glycerone phosphate <=> sn-Glycerol 1-phosphate. sn-Glycerol 1-phosphate + NADP+ <=> Glycerone phosphate + NADPH + H+ (R05680, EC 1.1.1.261). Catalysed by glycerol-1-phosphate dehydrogenase [NAD(P)+]: gldA.
- Pyruvate <=> Phosphoenolpyruvate. ATP + Pyruvate <=> ADP + Phosphoenolpyruvate (R00200, EC 2.7.1.40). Catalysed by pyruvate kinase: pykA1 (SAVERM_2825), pykA2 (SAVERM_6217).
- Pyruvate <=> Acetyl-CoA. Pyruvate + CoA + NAD+ <=> Acetyl-CoA + CO2 + NADH + H+ (R00209, EC 1.2.1.104). Catalysed by pyruvate dehydrogenase E1 component: aceE1 (SAVERM_5800), aceE2 (SAVERM_6020); dihydrolipoyl dehydrogenase: lpdA2, lpdA1; pyruvate dehydrogenase E2 component (dihydrolipoyllysine-residue acetyltransferase): sucB (SAVERM_6022).
- Pyruvate <=> Acetyl-CoA. 2 Reduced ferredoxin + Acetyl-CoA + CO2 + 2 H+ <=> 2 Oxidized ferredoxin + Pyruvate + CoA (R01196, EC 1.2.7.11). Catalysed by 2-oxoglutarate/2-oxoacid ferredoxin oxidoreductase subunit alpha: korA (SAVERM_4877); 2-oxoglutarate/2-oxoacid ferredoxin oxidoreductase subunit beta: korB (SAVERM_4876).
- Oxaloacetate <=> Phosphoenolpyruvate. GTP + Oxaloacetate <=> GDP + Phosphoenolpyruvate + CO2 (R00431, EC 4.1.1.32). Catalysed by phosphoenolpyruvate carboxykinase (GTP): pckA (SAVERM_3287).
- Oxaloacetate <=> Phosphoenolpyruvate. ITP + Oxaloacetate <=> IDP + Phosphoenolpyruvate + CO2 (R00726, EC 4.1.1.32). Catalysed by phosphoenolpyruvate carboxykinase (GTP): pckA.
- 4-Coumarate <=> 4-Hydroxystyrene. 4-Coumarate <=> 4-Hydroxystyrene + CO2 (R02952, EC 4.1.1.102). Catalysed by flavin prenyltransferase: ubiD.
- Dopamine <=> 3,4-Dihydroxyphenylacetaldehyde. Dopamine + H2O + Oxygen <=> 3,4-Dihydroxyphenylacetaldehyde + Ammonia + Hydrogen peroxide (R04300, EC 1.4.3.21). Catalysed by primary-amine oxidase: SAVERM_2149.
- L-Tyrosine <=> 3,4-Dihydroxy-L-phenylalanine. L-Tyrosine + Oxygen <=> 3,4-Dihydroxy-L-phenylalanine + H2O (R00731, EC 1.14.18.1). Catalysed by tyrosinase: melC2 (SAVERM_1137), melC2-2 (SAVERM_5362).
- L-Tyrosine <=> 3-(4-Hydroxyphenyl)pyruvate. L-Tyrosine + 2-Oxoglutarate <=> 3-(4-Hydroxyphenyl)pyruvate + L-Glutamate (R00734, EC 2.6.1.1, 2.6.1.9). Catalysed by aspartate aminotransferase: aspC1; histidinol-phosphate aminotransferase: hisC3, hisC2, hisC1, cobC.
- Tyramine <=> Dopamine. Tyramine + Oxygen + NADH + H+ <=> Dopamine + NAD+ + H2O (R02383, EC 1.14.18.1). Catalysed by tyrosinase: melC2, melC2-2.
- all-trans-Neurosporene <=> beta-Zeacarotene (R04801, EC 5.5.1.19). Catalysed by lycopene beta-cyclase: crtY.
- Isopentenyl diphosphate + Geranyl diphosphate <=> 2-cis,6-trans-Farnesyl diphosphate. Geranyl diphosphate + Isopentenyl diphosphate <=> 2-cis,6-trans-Farnesyl diphosphate + Diphosphate (R08528, EC 2.5.1.68). Catalysed by short-chain Z-isoprenyl diphosphate synthase: uppS1 (SAVERM_3237).
- Dimethylallyl diphosphate <=> tRNA containing 6-isopentenyladenosine. Dimethylallyl diphosphate + tRNA adenine <=> Diphosphate + tRNA containing 6-isopentenyladenosine (R01122, EC 2.5.1.75). Catalysed by tRNA dimethylallyltransferase: miaA (SAVERM_2475).
- Dimethylallyl diphosphate <=> 1-Hydroxy-2-methyl-2-butenyl 4-diphosphate. Dimethylallyl diphosphate + 2 Oxidized ferredoxin + H2O <=> 1-Hydroxy-2-methyl-2-butenyl 4-diphosphate + 2 Reduced ferredoxin + 2 H+ (R08210, EC 1.17.7.4). Catalysed by 4-hydroxy-3-methylbut-2-en-1-yl diphosphate reductase: ispH.
- Chorismate <=> 3-[(1-Carboxyvinyl)oxy]benzoate. Chorismate <=> 3-[(1-Carboxyvinyl)oxy]benzoate + H2O (R10666, EC 4.2.1.151). Catalysed by chorismate dehydratase: mqnA (SAVERM_4821).
- 3-[(1-Carboxyvinyl)oxy]benzoate <=> 6-Amino-6-deoxyfutalosine. S-Adenosyl-L-methionine + 3-[(1-Carboxyvinyl)oxy]benzoate + H2O <=> 6-Amino-6-deoxyfutalosine + L-Methionine + HCO3- (R10667, EC 2.5.1.120). Catalysed by aminodeoxyfutalosine synthase: cofH1 (SAVERM_4813).
- Dehypoxanthine futalosine <=> Cyclic dehypoxanthine futalosine. Dehypoxanthine futalosine + S-Adenosyl-L-methionine <=> Cyclic dehypoxanthine futalosine + 5'-Deoxyadenosine + L-Methionine (R08588, EC 1.21.98.1). Catalysed by cyclic dehypoxanthinyl futalosine synthase: mqnC (SAVERM_4825).
- Cyclic dehypoxanthine futalosine <=> 1,4-Dihydroxy-6-naphthoate. Cyclic dehypoxanthine futalosine <=> 1,4-Dihydroxy-6-naphthoate + Glycerone (R08589, EC 4.1.99.29). Catalysed by 5,8-dihydroxy-2-naphthoate synthase: mqnD (SAVERM_3906).
- Menaquinone <=> Menaquinol. Menaquinone + H+ + NADH <=> Menaquinol + NAD+ (R02964, EC 1.6.5.2). Catalysed by NAD(P)H dehydrogenase (quinone): wrbA (SAVERM_2661); NAD(P)H dehydrogenase (quinone): SAVERM_4874, SAVERM_883.
- 6-Amino-6-deoxyfutalosine <=> Futalosine. 6-Amino-6-deoxyfutalosine + H2O <=> Futalosine + Ammonia (R10695, EC 3.5.4.40). Catalysed by aminodeoxyfutalosine deaminase: add2 (SAVERM_2595).
- Futalosine <=> Dehypoxanthine futalosine. Futalosine + H2O <=> Dehypoxanthine futalosine + Hypoxanthine (R08587, EC 3.2.2.26). Catalysed by futalosine hydrolase: mqnB (SAVERM_3905).
- 2,3-Dihydroxybenzoate <=> Enterochelin. 6 ATP + 3 2,3-Dihydroxybenzoate + 3 L-Serine <=> Enterochelin + 6 AMP + 6 Diphosphate (R07644, EC 6.3.2.14). Catalysed by enterobactin synthetase component D / holo-[acyl-carrier protein] synthase: pptA2 (SAVERM_1748).
- Phylloquinol <=> Phylloquinone. Phylloquinone + NADH + H+ <=> Phylloquinol + NAD+ (R03816, EC 1.6.5.2). Catalysed by NAD(P)H dehydrogenase (quinone): wrbA; NAD(P)H dehydrogenase (quinone): SAVERM_4874, SAVERM_883.
- L-Valine <=> 3-Methyl-2-oxobutanoic acid. L-Valine + Pyruvate <=> 3-Methyl-2-oxobutanoic acid + L-Alanine (R01215, EC 2.6.1.66). Catalysed by alanine-synthesizing transaminase: aspB1 (SAVERM_2008), aspB3 (SAVERM_3285).
- L-Valine <=> 3-Methyl-2-oxobutanoic acid. L-Valine + H2O + NAD+ <=> 3-Methyl-2-oxobutanoic acid + Ammonia + NADH + H+ (R01434, EC 1.4.1.23). Catalysed by valine dehydrogenase (NAD+): vdh (SAVERM_4132).
- 2-Oxoglutarate <=> Succinyl-CoA. 2 Reduced ferredoxin + Succinyl-CoA + CO2 + 2 H+ <=> 2 Oxidized ferredoxin + 2-Oxoglutarate + CoA (R01197, EC 1.2.7.11, 1.2.7.3). Catalysed by 2-oxoglutarate/2-oxoacid ferredoxin oxidoreductase subunit alpha: korA; 2-oxoglutarate/2-oxoacid ferredoxin oxidoreductase subunit beta: korB.
- 2-Oxoglutarate <=> Succinyl-CoA. 2-Oxoglutarate + CoA + NAD+ <=> Succinyl-CoA + CO2 + NADH + H+ (R08549, EC 1.2.1.105). Catalysed by dihydrolipoyl dehydrogenase: lpdA2, lpdA1; multifunctional 2-oxoglutarate metabolism enzyme: sucA (SAVERM_2972).
- L-Glutamate <=> 2-Oxoglutarate. 2 L-Glutamate + NADP+ <=> L-Glutamine + 2-Oxoglutarate + NADPH + H+ (R00114, EC 1.4.1.13). Catalysed by glutamate synthase (NADPH) large chain: gltB (SAVERM_6189); glutamate synthase (NADPH) small chain: gltD1 (SAVERM_6190), gltD2 (SAVERM_6258).
- L-Glutamate <=> L-Glutamyl 5-phosphate. ATP + L-Glutamate <=> ADP + L-Glutamyl 5-phosphate (R00239, EC 2.7.2.11). Catalysed by glutamate 5-kinase: proB (SAVERM_5471).
- L-Glutamate <=> N-Acetyl-L-glutamate. Acetyl-CoA + L-Glutamate <=> CoA + N-Acetyl-L-glutamate (R00259, EC 2.3.1.1). Catalysed by amino-acid N-acetyltransferase: SAVERM_4694; glutamate N-acetyltransferase / amino-acid N-acetyltransferase: argJ (SAVERM_6764); N-acetylglutamate synthase: SAVERM_3130.
- N-Acetyl-L-glutamate <=> N-Acetyl-L-glutamate 5-phosphate. ATP + N-Acetyl-L-glutamate <=> ADP + N-Acetyl-L-glutamate 5-phosphate (R02649, EC 2.7.2.8). Catalysed by acetylglutamate kinase: argB (SAVERM_6765).
- L-Glutamate + L-Aspartate 4-semialdehyde <=> 2-Oxoglutarate + L-2,4-Diaminobutanoate (R06977, EC 2.6.1.76). Catalysed by diaminobutyrate-2-oxoglutarate transaminase: SAVERM_2467, ectB (SAVERM_6397).
- Links L-2,4-Diaminobutanoate and 1,3-Diaminopropane. L-2,4-Diaminobutanoate <=> 1,3-Diaminopropane + CO2 (R07650, EC 4.1.1.86). Catalysed by L-2,4-diaminobutyrate decarboxylase: sidD.
- Uroporphyrinogen I <=> Coproporphyrinogen I. Uroporphyrinogen I <=> Coproporphyrinogen I + 4 CO2 (R04972, EC 4.1.1.37). Catalysed by uroporphyrinogen decarboxylase: hemE.
- Coproporphyrinogen III <=> Coproporphyrin III. Coproporphyrinogen III + 3 Oxygen <=> Coproporphyrin III + 3 Hydrogen peroxide (R04178, EC 1.3.3.15). Catalysed by protoporphyrinogen/coproporphyrinogen III oxidase: hemY.
- Protoporphyrin <=> Magnesium protoporphyrin. ATP + Protoporphyrin + Magnesium cation + H2O <=> ADP + Orthophosphate + Magnesium protoporphyrin + 2 H+ (R03877, EC 6.6.1.1). Catalysed by magnesium chelatase subunit D: chlI (SAVERM_6414).
- Heme <=> Heme O. Heme + H2O + trans,trans-Farnesyl diphosphate <=> Heme O + Diphosphate (R07411, EC 2.5.1.141). Catalysed by heme o synthase: ctaB (SAVERM_6316).
- Heme O <=> Heme A. Heme O + H2O + 2 Acceptor <=> Heme A + 2 Reduced acceptor (R07412, EC 1.17.99.9). Catalysed by heme a synthase: ctaA (SAVERM_6320).
- Heme <=> Biliverdin. Heme + 6 Reduced ferredoxin + 3 Oxygen + 6 H+ <=> Biliverdin + Fe2+ + CO + 6 Oxidized ferredoxin + 3 H2O (R11579, EC 1.14.15.20). Catalysed by heme oxygenase (biliverdin-producing, ferredoxin): hmuO (SAVERM_5930).
- 3-Phospho-D-glycerate <=> 3-Phospho-D-glyceroyl phosphate. ATP + 3-Phospho-D-glycerate <=> ADP + 3-Phospho-D-glyceroyl phosphate (R01512, EC 2.7.2.3). Catalysed by phosphoglycerate kinase: pgk (SAVERM_6297).
- 3-Phospho-D-glycerate <=> 3-Phosphonooxypyruvate. 3-Phospho-D-glycerate + NAD+ <=> 3-Phosphonooxypyruvate + NADH + H+ (R01513, EC 1.1.1.95). Catalysed by D-3-phosphoglycerate dehydrogenase / 2-oxoglutarate reductase: serA (SAVERM_2730).
- L-Serine <=> Pyruvate. L-Serine <=> Pyruvate + Ammonia (R00220, EC 4.3.1.17, 4.3.1.19). Catalysed by L-serine dehydratase: sdaA (SAVERM_2776); threonine dehydratase: ilvA (SAVERM_3302).
- L-Serine <=> O-Phospho-L-serine. O-Phospho-L-serine + H2O <=> L-Serine + Orthophosphate (R00582, EC 3.1.3.3). Catalysed by phosphoserine phosphatase: serB2 (SAVERM_6470).
- O-Phospho-L-serine <=> 3-Phosphonooxypyruvate. O-Phospho-L-serine + 2-Oxoglutarate <=> 3-Phosphonooxypyruvate + L-Glutamate (R04173, EC 2.6.1.52). Catalysed by phosphoserine aminotransferase: serC (SAVERM_3883).
- L-Serine <=> L-Cysteine. L-Serine + Hydrogen sulfide <=> L-Cysteine + H2O (R00891, EC 4.2.1.22). Catalysed by cystathionine beta-synthase: cysM1 (SAVERM_3510), SAVERM_5615.
- L-Serine <=> L-Cystathionine. L-Serine + L-Homocysteine <=> L-Cystathionine + H2O (R01290, EC 4.2.1.22). Catalysed by cystathionine beta-synthase: cysM1, SAVERM_5615.
- L-Cystathionine <=> L-Cysteine. L-Cystathionine + H2O <=> L-Cysteine + Ammonia + 2-Oxobutanoate (R01001, EC 4.4.1.1). Catalysed by cystathionine gamma-lyase: cysA (SAVERM_4273).
- L-Homocysteine <=> L-Methionine. 5-Methyltetrahydrofolate + L-Homocysteine <=> Tetrahydrofolate + L-Methionine (R00946, EC 2.1.1.13). Catalysed by 5-methyltetrahydrofolate--homocysteine methyltransferase: metH (SAVERM_6667).
- 2-(2'-Methylthio)ethylmalic acid <=> 3-(2'-Methylthio)ethylmalic acid (R08620, EC 4.2.1.170). Catalysed by 3-isopropylmalate/(R)-2-methylmalate dehydratase large subunit: leuC.
- 2-Oxo-5-methylthiopentanoic acid <=> Homomethionine. 2-Oxo-5-methylthiopentanoic acid + L-Amino acid <=> Homomethionine + 2-Oxo acid (R08622, EC 2.6.1.-). Catalysed by branched-chain amino acid aminotransferase: ilvE, SAVERM_6804, ilvE2.
- L-Homocysteine <=> L-Methionine. 5-Methyltetrahydropteroyltri-L-glutamate + L-Homocysteine <=> Tetrahydropteroyltri-L-glutamate + L-Methionine (R04405, EC 2.1.1.14). Catalysed by 5-methyltetrahydropteroyltriglutamate--homocysteine methyltransferase: metE (SAVERM_2046).
- L-Homocysteine <=> L-Methionine. S-Methyl-L-methionine + L-Homocysteine <=> 2 L-Methionine (R11063, EC 2.1.1.10). Catalysed by homocysteine S-methyltransferase: mmuM (SAVERM_2111).
- D-Glycerate <=> 2-Phospho-D-glycerate. D-Glycerate + ATP <=> 2-Phospho-D-glycerate + ADP (R08572, EC 2.7.1.165). Catalysed by glycerate 2-kinase: glxK (SAVERM_1918).
- 2-Phospho-D-glycerate <=> Phosphoenolpyruvate. 2-Phospho-D-glycerate <=> Phosphoenolpyruvate + H2O (R00658, EC 4.2.1.11). Catalysed by enolase 1/2/3: eno (SAVERM_3533).
- 2-Phospho-D-glycerate <=> 3-Phospho-D-glycerate (R01518, EC 5.4.2.11). Catalysed by 2,3-bisphosphoglycerate-dependent phosphoglycerate mutase: gpmA1 (SAVERM_3979).
